Cardiolipin Biosynthesis CL(a-13:0/a-25:0/i-21:0/i-22:0)[rac] (SMP0425894)

Organism: Mus musculus
Category: Metabolite Pathway / Metabolic

Description
Cardiolipin (CL) is an important component of the inner mitochondrial membrane where it constitutes about 20% of the total lipid composition. It is essential for the optimal function of numerous enzymes that are involved in mitochondrial energy metabolism (Wikipedia). Cardiolipin biosynthesis occurs mainly in the mitochondria, but there also exists an alternative synthesis route for CDP-diacylglycerol that takes place in the endoplasmic reticulum. This second route may supplement this pathway. All membrane-localized enzymes are coloured dark green in the image. First, dihydroxyacetone phosphate (or glycerone phosphate) from glycolysis is used by the cytosolic enzyme glycerol-3-phosphate dehydrogenase [NAD(+)] to synthesize sn-glycerol 3-phosphate. Second, the mitochondrial outer membrane enzyme glycerol-3-phosphate acyltransferase esterifies an acyl-group to the sn-1 position of sn-glycerol 3-phosphate to form 1-acyl-sn-glycerol 3-phosphate (lysophosphatidic acid or LPA). Third, the enzyme 1-acyl-sn-glycerol-3-phosphate acyltransferase converts LPA into phosphatidic acid (PA or 1,2-diacyl-sn-glycerol 3-phosphate) by esterifying an acyl-group to the sn-2 position of the glycerol backbone. PA is then transferred to the inner mitochondrial membrane to continue cardiolipin synthesis. Fourth, magnesium-dependent phosphatidate cytidylyltransferase catalyzes the conversion of PA into CDP-diacylglycerol. Fifth, CDP-diacylglycerol--glycerol-3-phosphate 3-phosphatidyltransferase synthesizes phosphatidylglycerophosphate (PGP). Sixth, phosphatidylglycerophosphatase and protein-tyrosine phosphatase dephosphorylates PGP to form phosphatidylglycerol (PG). Last, cardiolipin synthase catalyzes the synthesis of cardiolipin by transferring a phosphatidyl group from a second CDP-diacylglycerol to PG. It requires a divalent metal cation cofactor.

References
PMID 3027100, PMID 3755721, PMID 3015943, PMID 1721057, PMID 16682971, PMID 16141072